Cardiolipin Biosynthesis CL(18:0/18:2(9Z,12Z)/20:4(5Z,8Z,11Z,14Z)/16:0) (SMP0650170)

Organism: Rattus norvegicus
Category: Metabolite Pathway / Metabolic

Summary:
Cardiolipin (CL) is an important component of the inner mitochondrial membrane where it constitutes about 20% of the total lipid composition. It is essential for the optimal function of numerous enzymes that are involved in mitochondrial energy metabolism (Wikipedia). Cardiolipin biosynthesis occurs mainly in the mitochondria, but there also exists an alternative synthesis route for CDP-diacylglycerol that takes place in the endoplasmic reticulum. This second route may supplement this pathway. All membrane-localized enzymes are coloured dark green in the image. First, dihydroxyacetone phosphate (or glycerone phosphate) from glycolysis is used by the cytosolic enzyme glycerol-3-phosphate dehydrogenase [NAD(+)] to synthesize sn-glycerol 3-phosphate. Second, the mitochondrial outer membrane enzyme glycerol-3-phosphate acyltransferase esterifies an acyl-group to the sn-1 position of sn-glycerol 3-phosphate to form 1-acyl-sn-glycerol 3-phosphate (lysophosphatidic acid or LPA). Third, the enzyme 1-acyl-sn-glycerol-3-phosphate acyltransferase converts LPA into phosphatidic acid (PA or 1,2-diacyl-sn-glycerol 3-phosphate) by esterifying an acyl-group to the sn-2 position of the glycerol backbone. PA is then transferred to the inner mitochondrial membrane to continue cardiolipin synthesis. Fourth, magnesium-dependent phosphatidate cytidylyltransferase catalyzes the conversion of PA into CDP-diacylglycerol. Fifth, CDP-diacylglycerol--glycerol-3-phosphate 3-phosphatidyltransferase synthesizes phosphatidylglycerophosphate (PGP). Sixth, phosphatidylglycerophosphatase and protein-tyrosine phosphatase dephosphorylates PGP to form phosphatidylglycerol (PG). Last, cardiolipin synthase catalyzes the synthesis of cardiolipin by transferring a phosphatidyl group from a second CDP-diacylglycerol to PG. It requires a divalent metal cation cofactor.